GCA_042849935.1 (dienerlab/2026_strain_course): pyruvate fermentation to isobutanol (engineered)
Organism: an organism or community that the file does not name
39 reactions and 14 genes.

1. Ethanol:NAD+ oxidoreductase (rxn00543_c0), EC 1.1.1.1
   NAD + Ethanol ⇌ H+ + NADH + Acetaldehyde  (cytosol)
   Genes: BAABZL010000001_1_1626 or BAABZL010000001_1_2250 or BAABZL010000001_1_370 or BAABZL010000001_1_4025 or BAABZL010000001_1_4303 or BAABZL010000001_1_5797 or BAABZL010000001_1_5799

2. Glycerol:NAD+ oxidoreductase (rxn00763_c0), EC 1.1.1.1
   NAD + Glycerol ⇌ H+ + NADH + D-Glyceraldehyde  (cytosol)
   Genes: BAABZL010000001_1_1626 or BAABZL010000001_1_2250 or BAABZL010000001_1_370 or BAABZL010000001_1_4025 or BAABZL010000001_1_4303 or BAABZL010000001_1_5133 or BAABZL010000001_1_5797 or BAABZL010000001_1_5799

3. Retinol:NAD+ oxidoreductase (rxn01530_c0), EC 1.1.1.1
   NAD + Retinol ⇌ H+ + NADH + Retinal  (cytosol)
   Genes: BAABZL010000001_1_1626 or BAABZL010000001_1_2250 or BAABZL010000001_1_370 or BAABZL010000001_1_4025 or BAABZL010000001_1_4303 or BAABZL010000001_1_5797 or BAABZL010000001_1_5799

4. (R)-Mevalonate:NAD+ oxidoreductase (rxn01608_c0), EC 1.1.1.1
   NADH + Mevaldate → NAD + Mevalonic acid  (cytosol)
   Genes: BAABZL010000001_1_1626 or BAABZL010000001_1_2250 or BAABZL010000001_1_370 or BAABZL010000001_1_4025 or BAABZL010000001_1_4303 or BAABZL010000001_1_5797 or BAABZL010000001_1_5799

5. Propane-1,3-diol:NAD+ 1-oxidoreductase (rxn01710_c0), EC 1.1.1.1
   H+ + NADH + Propanal ⇌ NAD + Optal  (cytosol)
   Genes: BAABZL010000001_1_1626 or BAABZL010000001_1_2250 or BAABZL010000001_1_370 or BAABZL010000001_1_4025 or BAABZL010000001_1_4303 or BAABZL010000001_1_5797 or BAABZL010000001_1_5799

6. Phenylethylalcohol:NAD+ oxidoreductase (rxn01902_c0), EC 1.1.1.1
   NAD + 2-phenylethanol ⇌ H+ + NADH + alpha-Tolualdehyde  (cytosol)
   Genes: BAABZL010000001_1_1626 or BAABZL010000001_1_2250 or BAABZL010000001_1_370 or BAABZL010000001_1_4025 or BAABZL010000001_1_4303 or BAABZL010000001_1_5797 or BAABZL010000001_1_5799

7. 4-Hydroxyphenylethanol:NAD+ oxidoreductase (rxn02996_c0), EC 1.1.1.1
   NAD + Tyrosol ⇌ H+ + NADH + 4-Hydroxyphenylacetaldehyde  (cytosol)
   Genes: BAABZL010000001_1_1626 or BAABZL010000001_1_2250 or BAABZL010000001_1_370 or BAABZL010000001_1_4025 or BAABZL010000001_1_4303 or BAABZL010000001_1_5797 or BAABZL010000001_1_5799

8. rxn03282 (rxn03282_c0), EC 1.1.1.1
   NAD + 5beta-Cholestane-3alpha,7alpha,26-triol ⇌ H+ + NADH + 3alpha,7alpha-Dihydroxy-5beta-cholestan-26-al  (cytosol)
   Genes: BAABZL010000001_1_1626 or BAABZL010000001_1_2250 or BAABZL010000001_1_370 or BAABZL010000001_1_4025 or BAABZL010000001_1_4303 or BAABZL010000001_1_5797 or BAABZL010000001_1_5799

9. 3,4-Dihydroxyphenylethyleneglycol:NAD+ oxidoreductase (rxn03333_c0), EC 1.1.1.1
   NAD + 3,4-Dihydroxyphenylethyleneglycol ⇌ H+ + NADH + 3,4-Dihydroxymandelaldehyde  (cytosol)
   Genes: BAABZL010000001_1_1626 or BAABZL010000001_1_2250 or BAABZL010000001_1_370 or BAABZL010000001_1_4025 or BAABZL010000001_1_4303 or BAABZL010000001_1_5797 or BAABZL010000001_1_5799

10. 3-Methylbutanol:NAD(P) oxidoreductase (rxn03955_c0), EC 1.1.1.1
   NAD + Isoamyl alcohol ⇌ H+ + NADH + 3-Methylbutanal  (cytosol)
   Genes: BAABZL010000001_1_1626 or BAABZL010000001_1_2250 or BAABZL010000001_1_370 or BAABZL010000001_1_4025 or BAABZL010000001_1_4303 or BAABZL010000001_1_5797 or BAABZL010000001_1_5799

11. 1-hydroxymethylnaphthalene:NAD+ oxidoreductase (rxn04726_c0), EC 1.1.1.1
   NAD + 1-Naphthalenemethanol ⇌ H+ + NADH + 1-Naphthaldehyde  (cytosol)
   Genes: BAABZL010000001_1_1626 or BAABZL010000001_1_2250 or BAABZL010000001_1_370 or BAABZL010000001_1_4025 or BAABZL010000001_1_4303 or BAABZL010000001_1_5797 or BAABZL010000001_1_5799

12. (2-naphthyl)methanol:NAD+ oxidoreductase (rxn04736_c0), EC 1.1.1.1
   NAD + (2-Naphthyl)methanol ⇌ H+ + NADH + 2-Naphthaldehyde  (cytosol)
   Genes: BAABZL010000001_1_1626 or BAABZL010000001_1_2250 or BAABZL010000001_1_370 or BAABZL010000001_1_4025 or BAABZL010000001_1_4303 or BAABZL010000001_1_5797 or BAABZL010000001_1_5799

13. Trichloroethanol:NAD+ oxidoreductase (rxn04908_c0), EC 1.1.1.1
   H+ + NADH + Chloral hydrate → H2O + NAD + Trichloroethanol  (cytosol)
   Genes: BAABZL010000001_1_1626 or BAABZL010000001_1_2250 or BAABZL010000001_1_370 or BAABZL010000001_1_4025 or BAABZL010000001_1_4303 or BAABZL010000001_1_5797 or BAABZL010000001_1_5799

14. alcophosphamide:NAD+ oxidoreductase (rxn11809_c0), EC 1.1.1.1
   H+ + NADH + Aldophosphamide ⇌ NAD + Alcophosphamide  (cytosol)
   Genes: BAABZL010000001_1_1626 or BAABZL010000001_1_2250 or BAABZL010000001_1_370 or BAABZL010000001_1_4025 or BAABZL010000001_1_4303 or BAABZL010000001_1_5797 or BAABZL010000001_1_5799

15. 2-phenyl-1,3-propanediol monocarbamate:NAD+ oxidoreductase (rxn11834_c0), EC 1.1.1.1
   NAD + 2-Phenyl-1,3-propanediol monocarbamate ⇌ H+ + NADH + 3-Carbamoyl-2-phenylpropionaldehyde  (cytosol)
   Genes: BAABZL010000001_1_1626 or BAABZL010000001_1_2250 or BAABZL010000001_1_370 or BAABZL010000001_1_4025 or BAABZL010000001_1_4303 or BAABZL010000001_1_5797 or BAABZL010000001_1_5799

16. 4-hydroxy-5-phenyltetrahydro-1,3-oxazin-2-one:NAD+ oxidoreductase (rxn11838_c0), EC 1.1.1.1
   NAD + 4-Hydroxy-5-phenyltetrahydro-1,3-oxazin-2-one ⇌ H+ + NADH + 5-Phenyl-1,3-oxazinane-2,4-dione  (cytosol)
   Genes: BAABZL010000001_1_1626 or BAABZL010000001_1_2250 or BAABZL010000001_1_370 or BAABZL010000001_1_4025 or BAABZL010000001_1_4303 or BAABZL010000001_1_5797 or BAABZL010000001_1_5799

17. 3-Methyl-2-oxobutanoate decarboxylase (rxn13203_c0), EC 4.1.1.72
   CO2 + 2-methylpropanal → H+ + 3-Methyl-2-oxobutanoate  (cytosol)

18. aldehyde dehydrogenase (isobutyl alcohol, NAD) (rxn13224_c0), EC 1.1.1.1
   H+ + NADH + 2-methylpropanal → NAD + Isobutyl alcohol  (cytosol)
   Genes: BAABZL010000001_1_1626 or BAABZL010000001_1_2250 or BAABZL010000001_1_370 or BAABZL010000001_1_4025 or BAABZL010000001_1_4303 or BAABZL010000001_1_5797 or BAABZL010000001_1_5799

19. trans-3-Chloro-2-propene-1-ol:NAD+ oxidoreductase (rxn14054_c0), EC 1.1.1.1
   NAD + trans-3-Chloro-2-propene-1-ol ⇌ H+ + NADH + 3-Chloroallyl aldehyde  (cytosol)
   Genes: BAABZL010000001_1_1626 or BAABZL010000001_1_2250 or BAABZL010000001_1_370 or BAABZL010000001_1_4025 or BAABZL010000001_1_4303 or BAABZL010000001_1_5797 or BAABZL010000001_1_5799

20. cis-3-Chloro-2-propene-1-ol:NAD+ oxidoreductase (rxn14089_c0), EC 1.1.1.1
   NAD + cis-3-Chloro-2-propene-1-ol ⇌ H+ + NADH + cis-3-Chloroallyl aldehyde  (cytosol)
   Genes: BAABZL010000001_1_1626 or BAABZL010000001_1_2250 or BAABZL010000001_1_370 or BAABZL010000001_1_4025 or BAABZL010000001_1_4303 or BAABZL010000001_1_5797 or BAABZL010000001_1_5799

21. (R)-2,3-Dihydroxy-3-methylbutanoate:NADP+ oxidoreductase (isomerizing) (rxn15466_c0), EC 1.1.1.86
   NADP + (2R)-2,3-dihydroxy-3-methylbutanoate ⇌ H+ + NADPH + (2S)-2-hydroxy-2-methyl-3-oxobutanoate  (cytosol)
   Genes: BAABZL010000001_1_3597

22. (S)-2-Acetolactate pyruvate-lyase (carboxylating) (rxn15491_c0), EC 2.2.1.6
   TPP + (2S)-2-hydroxy-2-methyl-3-oxobutanoate ⇌ Pyruvate + 2-Hydroxyethyl-ThPP  (cytosol)
   Genes: BAABZL010000001_1_1021

23. pyruvate:pyruvate acetaldehydetransferase (decarboxylating) (rxn00003_c0), EC 2.2.1.6
   H+ + 2 Pyruvate → CO2 + ALCTT  (cytosol)
   Genes: BAABZL010000001_1_1021

24. 2-Acetolactate pyruvate-lyase (carboxylating) (rxn02185_c0), EC 2.2.1.6
   ALCTT + TPP ⇌ Pyruvate + 2-Hydroxyethyl-ThPP  (cytosol)
   Genes: BAABZL010000001_1_1021

25. pyruvate:thiamin diphosphate acetaldehydetransferase (decarboxylating) (rxn00011_c0), EC 2.2.1.6
   H+ + Pyruvate + TPP → CO2 + 2-Hydroxyethyl-ThPP  (cytosol)
   Genes: BAABZL010000001_1_1021

26. (S)-2-Aceto-2-hydroxybutanoate pyruvate-lyase (carboxylating) (rxn03194_c0), EC 2.2.1.6
   2-Hydroxyethyl-ThPP + 2-Oxobutyrate ⇌ TPP + 2-Aceto-2-hydroxybutanoate  (cytosol)
   Genes: BAABZL010000001_1_1021

27. (S)-2-Aceto-2-hydroxybutanoate:NADP+ oxidoreductase (isomerizing) (rxn03436_c0), EC 1.1.1.86
   2-Aceto-2-hydroxybutanoate ⇌ (R)-3-Hydroxy-3-methyl-2-oxopentanoate  (cytosol)
   Genes: BAABZL010000001_1_3597

28. (R)-2,3-Dihydroxy-3-methylpentanoate:NADP+ oxidoreductase (isomerizing) (rxn03435_c0), EC 1.1.1.86
   NADP + 2,3-Dihydroxy-3-methylvalerate ⇌ H+ + NADPH + (R)-3-Hydroxy-3-methyl-2-oxopentanoate  (cytosol)
   Genes: BAABZL010000001_1_3597

29. ketol-acid reductoisomerase (2-Acetolactate) (rxn08764_c0), EC 1.1.1.86
   H+ + NADPH + 2-Aceto-2-hydroxybutanoate ⇌ NADP + 2,3-Dihydroxy-3-methylvalerate  (cytosol)
   Genes: BAABZL010000001_1_3597

30. (R)-2,3-Dihydroxy-3-methylpentanoate hydro-lyase (rxn03437_c0), EC 4.2.1.9
   2,3-Dihydroxy-3-methylvalerate → H2O + 3MOP  (cytosol)
   Genes: BAABZL010000001_1_1020 or BAABZL010000001_1_2177 or BAABZL010000001_1_5210 or BAABZL010000001_1_889

31. (3S)-3-Methyl-2-oxopentanoate carboxy-lyase (rxn02748_c0), EC 4.1.1.72
   H+ + 3MOP → CO2 + 2-Methylbutanal  (cytosol)

32. dihydroxy-acid dehydratase (2,3-dihydroxy-3-methylpentanoate) (rxn09889_c0), EC 4.2.1.9
   2,3-Dihydroxy-3-methylvalerate → H2O + (R)-2-Oxo-3-methylpentanoate  (cytosol)
   Genes: BAABZL010000001_1_1020 or BAABZL010000001_1_2177 or BAABZL010000001_1_5210 or BAABZL010000001_1_889

33. pyruvate:2-oxobutanoate acetaldehydetransferase (decarboxylating) (rxn08043_c0), EC 2.2.1.6
   H+ + Pyruvate + 2-Oxobutyrate → CO2 + 2-Aceto-2-hydroxybutanoate  (cytosol)
   Genes: BAABZL010000001_1_1021

34. pyruvate:pyruvate acetaldehydetransferase (decarboxylating) (rxn15021_c0), EC 2.2.1.6
   H+ + 2 Pyruvate → CO2 + (2S)-2-hydroxy-2-methyl-3-oxobutanoate  (cytosol)
   Genes: BAABZL010000001_1_1021

35. (S)-2-Acetolactate methylmutase (rxn15511_c0), EC 1.1.1.86
   (2S)-2-hydroxy-2-methyl-3-oxobutanoate ⇌ 2-Oxo-3-hydroxyisovalerate  (cytosol)
   Genes: BAABZL010000001_1_3597

36. (R)-2,3-Dihydroxy-3-methylbutanoate:NADP+ oxidoreductase (isomerizing) (rxn03068_c0), EC 1.1.1.86
   NADP + 2,3-Dihydroxy-isovalerate ⇌ H+ + NADPH + 2-Oxo-3-hydroxyisovalerate  (cytosol)
   Genes: BAABZL010000001_1_3597

37. 2,3-Dihydroxy-3-methylbutanoate:NADP+ oxidoreductase (isomerizing) (rxn02186_c0), EC 1.1.1.86
   H+ + ALCTT + NADPH → NADP + 2,3-Dihydroxy-isovalerate  (cytosol)
   Genes: BAABZL010000001_1_3597

38. 2,3-Dihydroxy-3-methylbutanoate hydro-lyase (rxn00898_c0), EC 4.2.1.9
   2,3-Dihydroxy-isovalerate → H2O + 3-Methyl-2-oxobutanoate  (cytosol)
   Genes: BAABZL010000001_1_1020 or BAABZL010000001_1_2177 or BAABZL010000001_1_5210 or BAABZL010000001_1_889

39. (R)-2,3-Dihydroxy-3-methylbutanoate hydro-lyase (rxn15467_c0), EC 4.2.1.9
   (2R)-2,3-dihydroxy-3-methylbutanoate → H2O + 3-Methyl-2-oxobutanoate  (cytosol)
   Genes: BAABZL010000001_1_1020 or BAABZL010000001_1_2177 or BAABZL010000001_1_5210 or BAABZL010000001_1_889

Genes: BAABZL010000001_1_1021, BAABZL010000001_1_1626, BAABZL010000001_1_2250, BAABZL010000001_1_370, BAABZL010000001_1_4025, BAABZL010000001_1_4303, BAABZL010000001_1_5797, BAABZL010000001_1_5799, BAABZL010000001_1_5133, BAABZL010000001_1_1020, BAABZL010000001_1_2177, BAABZL010000001_1_5210, BAABZL010000001_1_889, BAABZL010000001_1_3597